Organism: Saccharomyces cerevisiae
Category: Metabolic

Summary:
The biosynthesis of cardiolipin (CL) begins in the endoplasmic reticulum. Glycerone phosphate interacts with an NADPH resulting in the release of NADP and glycerol 3-phosphate. Glycerol 3-phosphate reacts with glycerol-3-phosphate O-acyltransferase resulting in the release of 1-acyl-sn-glycerol 3-phosphate (lysophosphatidic acid or LysoPA). The resulting compound reacts with an acyl-CoA via lysophosphatidate acyltransferase, resulting in the release of a phosphatidic acid (PA or 1,2-diacyl-sn-glycerol 3-phosphate). Phosphatidic acid is transported to the mitochondrial outer membrane. Once in, it gets transported into the mitochondrial inner membrane. The phosphatidic acid reacts with cytidine triphosphate through a phosphatidate cytidyltransferase resulting in the release of a CDP-diacylglycerol (CDP-DG). The resulting compound reacts with a glycerol 3-phosphate through a CDP-diacylglycerol-glycerol-3-phosphate 3-phosphatidyltransferase resulting in the release of cytidine monophosphate and phosphatidylglycerophosphate (PGP). PGP reacts with phosphatidylglycerophosphatase GEP4 resulting in the release of phosphatidylglycerol (PG). PG reacts with a CDP-DG through a cardiolipin synthase resulting in the release of CL and cytidine monophosphate. Cardiolipin remodelling begins with the removal of an acyl chain to form 1-monolysocardiolipin (1-MLCL) via the lipase Cld1p. This is followed by the enzyme Taz1p transferring an acyl chain from a phospholipid (e.g. phosphatidylcholine) to reform cardiolipin.

Reactions and transport:
1. Hydrogen Ion + Glycerone phosphate + NADPH => NADP + Glycerol 3-phosphate
2. (2E)-Hexadecenoyl-CoA + Glycerol 3-phosphate => Coenzyme A + 1-palmitoylglycerol 3-phosphate; catalyst: Glycerol-3-phosphate O-acyltransferase (GPT2, SCT1)
3. Palmityl-CoA + 1-palmitoylglycerol 3-phosphate => Coenzyme A + PA(14:1(9Z)/16:1(11Z)); catalyst: oleoyl-CoA: lysophosphatidate acyltransferase (LOA1, ALE1, TGL4, SLC1, TGL5)
4. Transport: PA(14:1(9Z)/16:1(11Z)) [Mitochondrial Outer Membrane] => PA(14:1(9Z)/16:1(11Z)) [Inner Membrane]; transporter: Ups1/Mdm35p heterodimer (UPS1, MDM35)
5. Transport: PA(14:1(9Z)/16:1(11Z)) [Endoplasmic Reticulum] => PA(14:1(9Z)/16:1(11Z)) [Mitochondrial Outer Membrane]; transporter: ERMES COMPLEX (MMM1, MDM12, MDM10, MDM34)
6. Cytidine triphosphate + Hydrogen Ion + PA(14:1(9Z)/16:1(11Z)) => Pyrophosphate + CDP-DG(14:1(9Z)/16:1(11Z)); catalyst: Phosphatidate cytidylyltransferase (CDS1, TAM41); EC 2.7.7.41
7. CDP-DG(14:1(9Z)/16:1(11Z)) + Glycerol 3-phosphate => Cytidine monophosphate + Hydrogen Ion + PGP(14:1(9Z)/16:1(11Z)); catalyst: CDP-diacylglycerol--glycerol-3-phosphate 3-phosphatidyltransferase (PGS1); EC 2.7.8.5
8. Water + PGP(14:1(9Z)/16:1(11Z)) => PG(14:1(9Z)/16:1(11Z)) + Phosphate; catalyst: Phosphatidylglycerophosphatase GEP4, mitochondrial (GEP4); EC 3.1.3.27
9. PG(14:1(9Z)/16:1(11Z)) + CDP-DG(14:1(9Z)/16:1(11Z)) => Cytidine monophosphate + Hydrogen Ion + CL(14:1(9Z)/16:1(11Z)/14:1(9Z)/16:1(11Z)); catalyst: Cardiolipin synthase (CMP-forming) (CRD1); EC 2.7.8.41
10. CL(14:1(9Z)/16:1(11Z)/14:1(9Z)/16:1(11Z)) => CL(14:1(9Z)/16:1(11Z)/14:1(9Z)/16:1(11Z)) (the change is not specified)
11. CL(14:1(9Z)/16:1(11Z)/14:1(9Z)/16:1(11Z)) => 1-MLCL(0:0/16:0/16:0/16:0); catalyst: lipase Cldp1 (CENPK1137D_3078)
12. 1-MLCL(0:0/16:0/16:0/16:0) => 2-MLCL(16:0/16:0/16:0/0:0)
13. 2-MLCL(16:0/16:0/16:0/0:0) => 2-MLCL(16:0/16:0/16:0/0:0) (the change is not specified)
14. 2-MLCL(16:0/16:0/16:0/0:0) => CL(14:1(9Z)/16:1(11Z)/14:1(9Z)/16:1(11Z)); catalyst: transacylase Taz1p (CENPK1137D_1833)

Proteins:
Glycerol-3-phosphate O-acyltransferase 2 (GPT2, P36148); Glycerol-3-phosphate O-acyltransferase 1 (SCT1, P32784); acyl-CoA:lyso-phospholipid acyltransferase (ALE1, Q08548); Probable 1-acyl-sn-glycerol-3-phosphate acyltransferase (SLC1, P33333); Lipase 4 (TGL4, P36165); Lysophosphatidic acid:oleoyl-CoA acyltransferase 1 (LOA1, Q06508); Lipase 5 (TGL5, Q12043); CDP-diacylglycerol--glycerol-3-phosphate 3-phosphatidyltransferase (PGS1, P25578); Phosphatidate cytidylyltransferase, mitochondrial (TAM41, P53230); Phosphatidylglycerophosphatase GEP4, mitochondrial (GEP4, P38812); Protein UPS1, mitochondrial (UPS1, Q05776); Mitochondrial distribution and morphology protein 34 (MDM34, P53083); Phosphatidate cytidylyltransferase (CDS1, P38221); Mitochondrial distribution and morphology protein 35 (MDM35, O60200); Maintenance of mitochondrial morphology protein 1 (MMM1, P41800); Mitochondrial distribution and morphology protein 10 (MDM10, P18409); Mitochondrial distribution and morphology protein 12 (MDM12, Q92328); Cardiolipin synthase (CMP-forming) (CRD1, Q07560); lipase Cldp1 (CENPK1137D_3078, N1P9W4); transacylase Taz1p (CENPK1137D_1833, N1NWI7)

Metabolites:
(2E)-Hexadecenoyl-CoA; 1-MLCL(0:0/16:0/16:0/16:0); 1-palmitoylglycerol 3-phosphate; 2-MLCL(16:0/16:0/16:0/0:0); CDP-DG(14:1(9Z)/16:1(11Z)); CL(14:1(9Z)/16:1(11Z)/14:1(9Z)/16:1(11Z)); Coenzyme A; Cytidine monophosphate; Cytidine triphosphate; Glycerol 3-phosphate; Glycerone phosphate; Hydrogen Ion; NADP; NADPH; PA(14:1(9Z)/16:1(11Z)); PG(14:1(9Z)/16:1(11Z)); PGP(14:1(9Z)/16:1(11Z)); Palmityl-CoA; Phosphate; Pyrophosphate; Water

Pathway: Cardiolipin Biosynthesis CL(14:1(9Z)/16:1(11Z)/14:1(9Z)/16:1(11Z)) (SMP0010235, PW011093)